SRR9222117.asm1 (Gibbons-Lab/2021_microbiome_course_data): Murein Recycling
Organism: an organism or community that the file does not name
26 reactions and 25 genes.
The model file names no subsystems; reactions are grouped by the subsystem or pathway that their identifiers have in BiGG, VMH, KEGG or MetaCyc, so a group may be only a fragment of its pathway.

1. D-alanine-D-alanine dipeptidase (ALAALAD), EC 3.4.13.22
   D-Alanyl-D-alanine + H2O -> 2 D-Alanine  (cytosol)
   Genes: k141_158_152 or k141_79_147 or k141_88_33

2. L-alanyl-gamma-L-glutamate peptidase (LALGP), EC 3.4.13.18
   L-alanine-L-glutamate + H2O -> L-Alanine + L-Glutamate  (cytosol)
   Genes: k141_155_46 or k141_87_65

3. Murein D,D-endopeptidase (murein5px4p) (periplasm) (MDDEP3pp)
   H2O + Two disacharide linked murein units, pentapeptide crosslinked tetrapeptide (A2pm->D-ala) (middle of chain) -> Two linked disacharide pentapeptide and tetrapeptide murein units (uncrosslinked, middle of chain)  (periplasm)
   Genes: k141_25_78 or k141_79_158

4. Murein D,D-endopeptidase (murein4px4px4p) (periplasm) (MDDEP4pp)
   H2O + Three disacharide linked murein units (tetrapeptide crosslinked tetrapeptide (A2pm->D-ala) & tetrapeptide corsslinked tetrapeptide (A2pm->D-ala)) (middle of chain) -> Three disacharide linked murein units (tetrapeptide crosslinked tetrapeptide (A2pm->D-ala), one uncrosslinked tetrapaptide) (middle of chain)  (periplasm)
   Genes: k141_25_78 or k141_79_158

5. Murein lytic transglycosylase (murein4px4p4p) (periplasm) (MLTGY4pp)
   Three disacharide linked murein units (tetrapeptide crosslinked tetrapeptide (A2pm->D-ala), one uncrosslinked tetrapaptide) (middle of chain) -> N-Acetyl-D-glucosamine(anhydrous)N-Acetylmuramyl-tetrapeptide + Two disacharide linked murein units, tetrapeptide corsslinked tetrapeptide (A2pm->D-ala) (middle of chain)  (periplasm)

6. N-Acetyl-D-glucosamine(anhydrous)N-Acetylmuramyl-tetrapeptide amidase (periplasm) (AGM4PApp)
   N-Acetyl-D-glucosamine(anhydrous)N-Acetylmuramyl-tetrapeptide + H2O -> L-alanine-D-glutamate-meso-2,6-diaminoheptanedioate-D-alanine + N-Acetyl-D-glucosamine(anhydrous)N-Acetylmuramic acid  (periplasm)
   Genes: k141_150_25 or k141_25_15 or k141_89_14

7. Tetrapeptide (LalaDgluMdapDala) transport via ABC system (periplasm) (4PEPTabcpp)
   L-alanine-D-glutamate-meso-2,6-diaminoheptanedioate-D-alanine [periplasm] + ATP [cytosol] + H2O [cytosol] -> L-alanine-D-glutamate-meso-2,6-diaminoheptanedioate-D-alanine [cytosol] + ADP [cytosol] + H+ [cytosol] + Phosphate [cytosol]
   Genes: k141_169_2 or k141_67_10 or (k141_149_65 and k141_169_2 and k141_67_10) or (k141_67_11 and k141_67_9 and k141_90_18) or (k141_144_26 and k141_67_11 and k141_67_9 and k141_90_18)

8. Tetrapeptide L,D-carboxypeptidase (4PCP)
   L-alanine-D-glutamate-meso-2,6-diaminoheptanedioate-D-alanine + H2O -> L-alanine-D-glutamate-meso-2,6-diaminoheptanedioate + D-Alanine  (cytosol)
   Genes: k141_157_63 or k141_178_74

9. UDP-N-acetylmuramate:L-alanyl-gamma-D-glutamyl-meso-diaminopimelate ligase (UM3PL)
   L-alanine-D-glutamate-meso-2,6-diaminoheptanedioate + ATP + UDP-N-acetylmuramate -> ADP + H+ + Phosphate + UDP-N-acetylmuramoyl-L-alanyl-D-gamma-glutamyl-meso-2,6-diaminopimelate  (cytosol)
   Genes: k141_161_27

10. UDP-N-acetylmuramate:L-alanyl-gamma-D-glutamyl-meso-diaminopimelate-D-alanine ligase (UM4PL)
   L-alanine-D-glutamate-meso-2,6-diaminoheptanedioate-D-alanine + ATP + UDP-N-acetylmuramate -> ADP + H+ + Phosphate + UDP-N-acetylmuramoyl-L-alanyl-D-gamma-glutamyl-meso-2,6-diaminopimelate-D-alanine  (cytosol)
   Genes: k141_161_27

11. UDP-N-acetylmuramoyl-L-alanyl-D-gamma-glutamyl-meso-2,6-diaminopimelate-D-alanine L,D-carboxypeptidase (UM4PCP)
   H2O + UDP-N-acetylmuramoyl-L-alanyl-D-gamma-glutamyl-meso-2,6-diaminopimelate-D-alanine -> D-Alanine + UDP-N-acetylmuramoyl-L-alanyl-D-gamma-glutamyl-meso-2,6-diaminopimelate  (cytosol)
   Genes: k141_157_63 or k141_178_74

12. GlcNAc-anhMurNAc tetrapeptide transport in via proton symport (periplasm) (AGM4Pt2pp)
   N-Acetyl-D-glucosamine(anhydrous)N-Acetylmuramyl-tetrapeptide [periplasm] + H+ [periplasm] -> N-Acetyl-D-glucosamine(anhydrous)N-Acetylmuramyl-tetrapeptide [cytosol] + H+ [cytosol]

13. N-Acetyl-D-glucosamine(anhydrous)N-Acetylmuramyl-tetrapeptide L,D-carboxypeptidase (AGM4PCP)
   N-Acetyl-D-glucosamine(anhydrous)N-Acetylmuramyl-tetrapeptide + H2O -> D-Alanine + N-Acetyl-D-glucosamine(anhydrous)N-Acetylmuramyl-tripeptide  (cytosol)
   Genes: k141_157_63 or k141_178_74

14. N-Acetyl-D-glucosamine(anhydrous)N-Acetylmuramyl-tripeptide amidase (AGM3PA)
   N-Acetyl-D-glucosamine(anhydrous)N-Acetylmuramyl-tripeptide + H2O -> L-alanine-D-glutamate-meso-2,6-diaminoheptanedioate + N-Acetyl-D-glucosamine(anhydrous)N-Acetylmuramic acid  (cytosol)

15. N-Acetyl-D-glucosamine(anhydrous)N-Acetylmuramyl beta -1,4-N-acetylglucosaminidase (AGMH)
   N-Acetyl-D-glucosamine(anhydrous)N-Acetylmuramic acid + H2O -> N-Acetyl-D-glucosamine + 1,6-anhydrous-N-Acetylmuramate  (cytosol)

16. N-acetylglucosamine kinase (ACGAMK), EC 2.7.1.59
   N-Acetyl-D-glucosamine + ATP -> N-Acetyl-D-glucosamine 6-phosphate + ADP + H+  (cytosol)
   Genes: k141_25_7 or k141_67_71 or k141_90_24

17. 1,6-anhydrous-N-Acetylmuramate kinase (ANHMK)
   1,6-anhydrous-N-Acetylmuramate + ATP + H2O -> N-acetylmuramate 6-phosphate + ADP + H+  (cytosol)
   Genes: k141_67_66

18. N-Acetyl-D-glucosamine(anhydrous)N-Acetylmuramyl-tetrapeptide beta -1,4-N-acetylglucosaminidase (AGM4PH)
   N-Acetyl-D-glucosamine(anhydrous)N-Acetylmuramyl-tetrapeptide + H2O -> N-Acetyl-D-glucosamine + 1,6-anhydrous-N-Acetylmuramyl-tetrapeptide  (cytosol)

19. Anhydrous-N-Acetylmuramyl-tetrapeptide L,D-carboxypeptidase (AM4PCP)
   1,6-anhydrous-N-Acetylmuramyl-tetrapeptide + H2O -> D-Alanine + 1,6-anhydrous-N-Acetylmuramyl-tripeptide  (cytosol)
   Genes: k141_157_63 or k141_178_74

20. Anhydrous-N-Acetylmuramyl-tripeptide amidase (AM3PA)
   1,6-anhydrous-N-Acetylmuramyl-tripeptide + H2O -> L-alanine-D-glutamate-meso-2,6-diaminoheptanedioate + 1,6-anhydrous-N-Acetylmuramate  (cytosol)

21. Murein D,D-endopeptidase (murein4px4p) (periplasm) (MDDEP1pp)
   H2O + Two disacharide linked murein units, tetrapeptide corsslinked tetrapeptide (A2pm->D-ala) (middle of chain) -> Two linked disacharide tetrapeptide murein units (uncrosslinked, middle of chain)  (periplasm)
   Genes: k141_25_78 or k141_79_158

22. Murein lytic transglycosylase (murein4p4p) (periplasm) (MLTGY1pp)
   Two linked disacharide tetrapeptide murein units (uncrosslinked, middle of chain) -> 2 N-Acetyl-D-glucosamine(anhydrous)N-Acetylmuramyl-tetrapeptide  (periplasm)

23. Murein L,D-endopeptidase (murein5px3p) (periplasm) (MLDEP2pp)
   H2O + Two disacharide linked murein units, pentapeptide corsslinked tripeptide (A2pm->A2pm) (middle of chain) -> Two linked disacharide pentapeptide and tripeptide murein units (uncrosslinked, middle of chain)  (periplasm)
   Genes: k141_25_78 or k141_89_7

24. Murein lytic transglycosylase (murein4p3p) (periplasm) (MLTGY2pp)
   Two linked disacharide tetrapeptide and tripeptide murein units (uncrosslinked, middle of chain) -> N-Acetyl-D-glucosamine(anhydrous)N-Acetylmuramyl-tripeptide + N-Acetyl-D-glucosamine(anhydrous)N-Acetylmuramyl-tetrapeptide  (periplasm)

25. N-Acetyl-D-glucosamine(anhydrous)N-Acetylmuramyl-tripeptide amidase (periplasm) (AGM3PApp)
   N-Acetyl-D-glucosamine(anhydrous)N-Acetylmuramyl-tripeptide + H2O -> L-alanine-D-glutamate-meso-2,6-diaminoheptanedioate + N-Acetyl-D-glucosamine(anhydrous)N-Acetylmuramic acid  (periplasm)
   Genes: k141_150_25 or k141_25_15 or k141_89_14

26. Tripeptide (LalaDgluMdap) transport via ABC system (periplasm) (3PEPTabcpp)
   L-alanine-D-glutamate-meso-2,6-diaminoheptanedioate [periplasm] + ATP [cytosol] + H2O [cytosol] -> L-alanine-D-glutamate-meso-2,6-diaminoheptanedioate [cytosol] + ADP [cytosol] + H+ [cytosol] + Phosphate [cytosol]
   Genes: k141_169_2 or k141_67_10 or (k141_149_65 and k141_169_2 and k141_67_10) or (k141_144_26 and k141_67_11 and k141_67_9 and k141_90_18)

Genes: k141_169_2, k141_67_10, k141_149_65, k141_144_26, k141_67_11, k141_67_9, k141_90_18, k141_157_63, k141_178_74, k141_25_7, k141_67_71, k141_90_24, k141_150_25, k141_25_15, k141_89_14, k141_158_152, k141_79_147, k141_88_33, k141_67_66, k141_155_46, k141_87_65, k141_25_78, k141_79_158, k141_89_7, k141_161_27